A KEGG organism pathway
Organism: Burkholderia plantarii ATCC 43733 (Prokaryotes > Bacteria > Betaproteobacteria > Burkholderia) (part 10 of 11)
The steps and any description are KEGG's general ones. This genome's genes are matched to them by orthology.

Further reactions
7,8-Diaminononanoate <=> 8-Amino-7-(carboxyamino)nonanoate. 7,8-Diaminononanoate + CO2 <=> 8-Amino-7-(carboxyamino)nonanoate (R12933, EC 6.3.3.3). Catalysed by dethiobiotin synthetase: bpln_1g33240.
Pimeloyl-CoA <=> 6-Carboxyhex-2-enoyl-CoA. Pimeloyl-CoA + NAD+ <=> 6-Carboxyhex-2-enoyl-CoA + NADH + H+ (R05311, EC 1.3.1.62). Catalysed by pimeloyl-CoA dehydrogenase large subunit: bpln_1g26870; pimeloyl-CoA dehydrogenase small subunit: bpln_1g26860.
3-Hydroxypimeloyl-CoA <=> 3-Oxopimeloyl-CoA. 3-Hydroxypimeloyl-CoA + NAD+ <=> 3-Oxopimeloyl-CoA + NADH + H+ (R05305, EC 1.1.1.35). Catalysed by 3-hydroxyacyl-CoA dehydrogenase: bpln_1g22360, bpln_1g31350, bpln_1g32740.
3-Oxopimeloyl-CoA <=> Glutaryl-CoA. 3-Oxopimeloyl-CoA + CoA <=> Glutaryl-CoA + Acetyl-CoA (R05586, EC 2.3.1.16). Catalysed by acetyl-CoA acyltransferase: bpln_1g22340, bpln_1g31340.
Biotin <=> Biotinyl-5'-AMP. ATP + Biotin <=> Diphosphate + Biotinyl-5'-AMP (R01074, EC 6.3.4.15). Catalysed by BirA family transcriptional regulator, biotin operon repressor / biotin---[acetyl-CoA-carboxylase] ligase: bpln_1g32940.
Biotinyl-5'-AMP <=> Holo-[carboxylase]. Biotinyl-5'-AMP + Apo-[carboxylase] <=> AMP + Holo-[carboxylase] (R05145, EC 6.3.4.15). Catalysed by BirA family transcriptional regulator, biotin operon repressor / biotin---[acetyl-CoA-carboxylase] ligase: bpln_1g32940.
(S)-Allantoin <=> (R)(-)-Allantoin (R03925, EC 5.1.99.3). Catalysed by allantoin racemase: bpln_1g23150.
(S)-Ureidoglycolate <=> Urea. (S)-Ureidoglycolate <=> Glyoxylate + Urea (R00776, EC 4.3.2.3). Catalysed by ureidoglycolate lyase: bpln_1g05110, bpln_1g23110.
Urea <=> Urea-1-carboxylate. ATP + Urea + HCO3- <=> ADP + Orthophosphate + Urea-1-carboxylate (R00774, EC 6.3.4.6). Catalysed by urea/guanidine carboxylase: bpln_2g10730.
Urea-1-carboxylate <=> CO2. Urea-1-carboxylate + H2O <=> 2 CO2 + 2 Ammonia (R00005, EC 3.5.1.54). Catalysed by allophanate hydrolase: bpln_2g10740.
Urea <=> HCO3-. Urea + 2 H2O <=> HCO3- + 2 Ammonia (R13420, EC 3.5.1.5). Catalysed by urease subunit alpha: bpln_1g07340; urease subunit beta: bpln_1g07350; urease subunit gamma: bpln_1g07360.
HCO3- <=> CO2. HCO3- + H+ <=> CO2 + H2O (R10092, EC 4.2.1.1). Catalysed by carbonic anhydrase: bpln_1g13570, bpln_1g27110, bpln_1g33170, bpln_2g17740; carbonic anhydrase: bpln_1g25340.
alpha-Maltose 1-phosphate <=> Amylose. alpha-Maltose 1-phosphate + Amylose(n) <=> Orthophosphate + Amylose(n+2) (R09994, EC 2.4.99.16). Catalysed by starch synthase (maltosyl-transferring): bpln_2g09140.
Starch <=> Dextrin. Starch <=> Dextrin + Maltose (R02112, EC 3.2.1.1). Catalysed by maltose alpha-D-glucosyltransferase / alpha-amylase: bpln_2g09130.
Maltodextrin <=> Maltose. Maltodextrin + H2O <=> Maltose (R11262, EC 3.2.1.1). Catalysed by maltose alpha-D-glucosyltransferase / alpha-amylase: bpln_2g09130.
Maltose <=> alpha,alpha-Trehalose (R01557, EC 5.4.99.16). Catalysed by maltose alpha-D-glucosyltransferase / alpha-amylase: bpln_2g09130.
Maltose <=> D-Glucose. Amylose + n D-Glucose <=> n Maltose (R05196, EC 2.4.1.25). Catalysed by 4-alpha-glucanotransferase: bpln_2g09090.
Tetrahydrobiopterin <=> 4a-Hydroxytetrahydrobiopterin. L-Phenylalanine + Tetrahydrobiopterin + Oxygen <=> L-Tyrosine + 4a-Hydroxytetrahydrobiopterin (R07211, EC 1.14.16.1). Catalysed by phenylalanine-4-hydroxylase: bpln_1g00490.
4a-Hydroxytetrahydrobiopterin <=> Dihydrobiopterin. 4a-Hydroxytetrahydrobiopterin <=> Dihydrobiopterin + H2O (R04734, EC 4.2.1.96). Catalysed by 4a-hydroxytetrahydrobiopterin dehydratase: bpln_1g00480.
Tetrahydrobiopterin <=> 7,8-Dihydrobiopterin. Tetrahydrobiopterin + NADP+ <=> 7,8-Dihydrobiopterin + NADPH + H+ (R11765, EC 1.5.1.3). Catalysed by dihydrofolate reductase: bpln_1g09090.
L-Ornithine <=> L-Proline. L-Ornithine <=> L-Proline + Ammonia (R00671, EC 4.3.1.12). Catalysed by ornithine cyclodeaminase: bpln_1g14430.
O-Acetyl-L-serine <=> S-Sulfo-L-cysteine. O-Acetyl-L-serine + Thiosulfate <=> S-Sulfo-L-cysteine + Acetate (R03132, EC 2.5.1.144). Catalysed by S-sulfo-L-cysteine synthase (O-acetyl-L-serine-dependent): bpln_1g08810.
Naringenin <=> Naringenin 7-O-beta-D-glucoside. Naringenin 7-O-beta-D-glucoside + H2O <=> Naringenin + beta-D-Glucose (R13081, EC 3.2.1.21). Catalysed by beta-glucosidase: bpln_2g26540.
(S)-4-Hydroxymandelonitrile <=> Dhurrin. Dhurrin + H2O <=> (S)-4-Hydroxymandelonitrile + beta-D-Glucose (R10035, EC 3.2.1.21). Catalysed by beta-glucosidase: bpln_2g26540.
Galactosylceramide <=> Sulfatide. Sulfatide + H2O <=> Galactosylceramide + Sulfate (R04856, EC 3.1.6.1). Catalysed by arylsulfatase: bpln_2g15180.
Reduced FMN <=> FMN. Reduced FMN + NADP+ <=> FMN + NADPH + H+ (R05706, EC 1.5.1.38). Catalysed by FMN reductase: bpln_2g06280.
Reduced FMN <=> Dimethylbenzimidazole. Reduced FMN + Oxygen <=> Dimethylbenzimidazole + D-Erythrose 4-phosphate + H2O (R09083, EC 1.13.11.79). Catalysed by 5,6-dimethylbenzimidazole synthase: bpln_1g06790.
Reduced FMN <=> Prenylated FMNH2. Dimethylallyl phosphate + Reduced FMN <=> Prenylated FMNH2 + Orthophosphate (R11225, EC 2.5.1.129). Catalysed by flavin prenyltransferase: bpln_1g03760.
Formaldehyde <=> Formate. Formaldehyde + NAD+ + H2O <=> Formate + NADH + H+ (R00604, EC 1.2.1.46). Catalysed by glutathione-independent formaldehyde dehydrogenase: bpln_1g19250, bpln_2g08470.
S-(Hydroxymethyl)glutathione <=> S-Formylglutathione. S-(Hydroxymethyl)glutathione + NAD+ <=> S-Formylglutathione + NADH + H+ (R06983, EC 1.1.1.284). Catalysed by S-(hydroxymethyl)glutathione dehydrogenase / alcohol dehydrogenase: bpln_1g30040, bpln_2g13350.
S-Formylglutathione <=> Formate. S-Formylglutathione + H2O <=> Formate + Glutathione (R00527, EC 3.1.2.12). Catalysed by S-formylglutathione hydrolase: bpln_1g30030.
Trimethylamine <=> Trimethylamine N-oxide. Trimethylamine + 2 Ferricytochrome c + H2O <=> Trimethylamine N-oxide + 2 Ferrocytochrome c + 2 H+ (R02560, EC 1.7.2.3). Catalysed by trimethylamine-N-oxide reductase (cytochrome c): bpln_1g24600, bpln_2g01430.
D-Galacturonate <=> D-Galactaro-1,5-lactone. D-Galacturonate + NAD+ <=> D-Galactaro-1,5-lactone + NADH + H+ (R10841, EC 1.1.1.203). Catalysed by uronate dehydrogenase: bpln_1g09830.
D-Galactaro-1,5-lactone <=> D-Galactaro-1,4-lactone (R10846, EC 5.4.1.4). Catalysed by D-galactarolactone isomerase: bpln_1g01070, bpln_2g15680.
Molybdoenzyme molybdenum cofactor <=> Guanylyl molybdenum cofactor. Molybdoenzyme molybdenum cofactor + GTP <=> Guanylyl molybdenum cofactor + Diphosphate (R11581, EC 2.7.7.77). Catalysed by molybdenum cofactor guanylyltransferase: bpln_1g09330.
Molybdoenzyme molybdenum cofactor <=> Cytidylyl molybdenum cofactor. Molybdoenzyme molybdenum cofactor + CTP <=> Cytidylyl molybdenum cofactor + Diphosphate (R11582, EC 2.7.7.76). Catalysed by molybdenum cofactor cytidylyltransferase: bpln_2g09600.
Sarcosine <=> Betaine. 2 S-Adenosyl-L-methionine + Sarcosine <=> 2 S-Adenosyl-L-homocysteine + Betaine (R10061, EC 2.1.1.157). Catalysed by sarcosine/dimethylglycine N-methyltransferase: bpln_1g12200.
5-Oxoproline <=> L-Glutamate. ATP + 5-Oxoproline + 2 H2O <=> ADP + Orthophosphate + L-Glutamate (R00251, EC 3.5.2.9). Catalysed by 5-oxoprolinase (ATP-hydrolysing): bpln_2g27960; 5-oxoprolinase (ATP-hydrolysing) subunit A: bpln_1g34100; 5-oxoprolinase (ATP-hydrolysing) subunit B: bpln_1g34080; 5-oxoprolinase (ATP-hydrolysing) subunit C: bpln_1g34090.
Propanoate <=> Propanoyl-CoA. ATP + Propanoate + CoA <=> AMP + Diphosphate + Propanoyl-CoA (R00925, EC 6.2.1.1). Catalysed by acetyl-CoA synthetase: bpln_1g12960, bpln_1g26450, bpln_2g08890.
Propanoate <=> Propanoyl-CoA. Acetyl-CoA + Propanoate <=> Acetate + Propanoyl-CoA (R00928, EC 2.8.3.1). Catalysed by propionate CoA-transferase: bpln_2g01620.
D-Tagatose 1,6-bisphosphate <=> D-Glyceraldehyde 3-phosphate. D-Tagatose 1,6-bisphosphate <=> Glycerone phosphate + D-Glyceraldehyde 3-phosphate (R01069, EC 4.1.2.40). Catalysed by D-tagatose-1,6-bisphosphate aldolase subunit GatZ/KbaZ: bpln_1g29960.
myo-Inositol 4-phosphate <=> myo-Inositol. myo-Inositol 4-phosphate + H2O <=> myo-Inositol + Orthophosphate (R01186, EC 3.1.3.25). Catalysed by myo-inositol-1(or 4)-monophosphatase: bpln_1g10500, bpln_1g24990.
4-Aminobutyraldehyde <=> 4-Aminobutanoate. 4-Aminobutyraldehyde + NADP+ + H2O <=> 4-Aminobutanoate + NADPH + H+ (R01986, EC 1.2.1.3). Catalysed by aldehyde dehydrogenase (NAD+): bpln_1g28420, bpln_2g16870, bpln_2g26180.
4-Aminobutyraldehyde <=> 4-Aminobutanoate. 4-Aminobutyraldehyde + NAD+ + H2O <=> 4-Aminobutanoate + NADH + H+ (R02549, EC 1.2.1.3). Catalysed by aldehyde dehydrogenase (NAD+): bpln_1g28420, bpln_2g16870, bpln_2g26180.
Putrescine <=> 4-Aminobutyraldehyde. Putrescine + 2-Oxoglutarate <=> 4-Aminobutyraldehyde + L-Glutamate (R01155, EC 2.6.1.82). Catalysed by putrescine aminotransferase: bpln_2g12750.
Putrescine <=> 4-Aminobutyraldehyde. Putrescine + Pyruvate <=> 4-Aminobutyraldehyde + L-Alanine (R08714, EC 2.6.1.113). Catalysed by putrescine---pyruvate transaminase: bpln_1g26020.
5-Hydroxy-N-formylkynurenine <=> 5-Hydroxykynurenine. 5-Hydroxy-N-formylkynurenine + H2O <=> 5-Hydroxykynurenine + Formate (R04911, EC 3.5.1.9). Catalysed by arylformamidase: bpln_1g29840.
3,4-Dihydroxymandelaldehyde <=> 3,4-Dihydroxyphenylethyleneglycol. 3,4-Dihydroxyphenylethyleneglycol + NAD+ <=> 3,4-Dihydroxymandelaldehyde + NADH + H+ (R04880, EC 1.1.1.1). Catalysed by S-(hydroxymethyl)glutathione dehydrogenase / alcohol dehydrogenase: bpln_1g30040, bpln_2g13350; alcohol dehydrogenase, propanol-preferring: bpln_1p1270, bpln_2g08080; alcohol dehydrogenase: bpln_2g21230.
Creatinine <=> Creatine. Creatinine + H2O <=> Creatine (R01884, EC 3.5.2.10). Catalysed by creatinine amidohydrolase: bpln_2g08950.
Creatinine <=> N-Methylhydantoin. Creatinine + H2O <=> N-Methylhydantoin + Ammonia (R02922, EC 3.5.4.21). Catalysed by cytosine/creatinine deaminase: bpln_2g12890.
N-Methylhydantoin <=> N-Carbamoylsarcosine. ATP + N-Methylhydantoin + 2 H2O <=> ADP + Orthophosphate + N-Carbamoylsarcosine (R03187, EC 3.5.2.14). Catalysed by N-methylhydantoinase A: bpln_1g12890; N-methylhydantoinase B: bpln_1g12880.
L-Glutamate 5-semialdehyde <=> L-Glutamate. L-Glutamate 5-semialdehyde + NAD+ + H2O <=> L-Glutamate + NADH + H+ (R00245, EC 1.2.1.88). Catalysed by RHH-type transcriptional regulator, proline utilization regulon repressor / proline dehydrogenase / delta 1-pyrroline-5-carboxylate dehydrogenase: bpln_1g00780.
3'-Phosphoadenylyl sulfate <=> Adenylyl sulfate. 3'-Phosphoadenylyl sulfate + H2O <=> Adenylyl sulfate + Orthophosphate (R00508, EC 3.1.3.7). Catalysed by 3'(2'), 5'-bisphosphate nucleotidase: bpln_2g01330.
Parapyruvate <=> Pyruvate. Parapyruvate <=> 2 Pyruvate (R00008, EC 4.1.3.17). Catalysed by 4-hydroxy-4-methyl-2-oxoglutarate aldolase: bpln_2g21090.
Galactitol <=> D-Tagatose. Galactitol + NAD+ <=> D-Tagatose + NADH + H+ (R02928, EC 1.1.1.16). Catalysed by galactitol 2-dehydrogenase / sorbitol dehydrogenase: bpln_1g29980.
Arabinan <=> L-Arabinose. Arabinan + H2O <=> Arabinan + L-Arabinose (R01762, EC 3.2.1.55). Catalysed by non-reducing end alpha-L-arabinofuranosidase: bpln_2g11910.
Lactose <=> alpha-D-Glucose + D-Galactose. Lactose + H2O <=> alpha-D-Glucose + D-Galactose (R01678, EC 3.2.1.23). Catalysed by beta-galactosidase: bpln_1g01160.
sn-Glycerol 3-phosphate <=> Glycerone phosphate. sn-Glycerol 3-phosphate + NAD+ <=> Glycerone phosphate + NADH + H+ (R00842, EC 1.1.1.94). Catalysed by glycerol-3-phosphate dehydrogenase (NAD(P)+): bpln_1g32510.
sn-Glycerol 3-phosphate <=> Glycerone phosphate. sn-Glycerol 3-phosphate + NADP+ <=> Glycerone phosphate + NADPH + H+ (R00844, EC 1.1.1.94). Catalysed by glycerol-3-phosphate dehydrogenase (NAD(P)+): bpln_1g32510.
sn-Glycerol 3-phosphate <=> Glycerol. ATP + Glycerol <=> ADP + sn-Glycerol 3-phosphate (R00847, EC 2.7.1.30). Catalysed by glycerol kinase: bpln_1g31060.
sn-Glycerol 3-phosphate <=> Glycerone phosphate. sn-Glycerol 3-phosphate + FAD <=> Glycerone phosphate + FADH2 (R00848, EC 1.1.5.3). Catalysed by glycerol-3-phosphate dehydrogenase: bpln_1g31050.
sn-Glycerol 3-phosphate <=> 1-Acyl-sn-glycerol 3-phosphate. Acyl phosphate + sn-Glycerol 3-phosphate <=> 1-Acyl-sn-glycerol 3-phosphate + Orthophosphate (R12241, EC 2.3.1.275). Catalysed by acyl phosphate:glycerol-3-phosphate acyltransferase: bpln_1g29660.
1,2-Diacyl-sn-glycerol <=> Phosphatidate. ATP + 1,2-Diacyl-sn-glycerol <=> ADP + Phosphatidate (R02240, EC 2.7.1.107). Catalysed by diacylglycerol kinase (ATP): bpln_1g27250.
N-Acetyl-D-glucosamine 6-phosphate <=> D-Glucosamine 6-phosphate. N-Acetyl-D-glucosamine 6-phosphate + H2O <=> D-Glucosamine 6-phosphate + Acetate (R02059, EC 3.5.1.25). Catalysed by N-acetylglucosamine-6-phosphate deacetylase: bpln_1g32230.
1-Aminocyclopropane-1-carboxylate <=> 2-Oxobutanoate. 1-Aminocyclopropane-1-carboxylate + H2O <=> 2-Oxobutanoate + Ammonia (R00997, EC 3.5.99.7). Catalysed by 1-aminocyclopropane-1-carboxylate deaminase: bpln_2g12220.
Pectate <=> D-Galacturonate. Pectate + H2O <=> D-Galacturonate + Pectate (R01982, EC 3.2.1.15). Catalysed by polygalacturonase: bpln_2g21220.
5-Dehydro-4-deoxy-D-glucuronate <=> (4S)-4,6-Dihydroxy-2,5-dioxohexanoate (R04383, EC 5.3.1.17). Catalysed by 4-deoxy-L-threo-5-hexosulose-uronate ketol-isomerase: bpln_1g25020.
4-Deoxy-L-threo-hex-4-enopyranuronate <=> 5-Dehydro-4-deoxy-D-glucuronate (R13196, EC 4.2.99.25). Catalysed by unsaturated pyranuronate lyase: bpln_2g02960.
Ethanolamine <=> Acetaldehyde. Ethanolamine <=> Acetaldehyde + Ammonia (R00749, EC 4.3.1.7). Catalysed by ethanolamine ammonia-lyase large subunit: bpln_1g00870; ethanolamine ammonia-lyase small subunit: bpln_1g00880.
CDP-diacylglycerol <=> Phosphatidylglycerophosphate. CDP-diacylglycerol + sn-Glycerol 3-phosphate <=> CMP + Phosphatidylglycerophosphate (R01801, EC 2.7.8.5). Catalysed by CDP-diacylglycerol---glycerol-3-phosphate 3-phosphatidyltransferase: bpln_1g09690.
Phosphatidylglycerophosphate <=> Phosphatidylglycerol. Phosphatidylglycerophosphate + H2O <=> Phosphatidylglycerol + Orthophosphate (R02029, EC 3.1.3.27). Catalysed by phosphatidylglycerophosphatase A: bpln_1g04980.
Cardiolipin <=> Phosphatidylglycerol. 2 Phosphatidylglycerol <=> Cardiolipin + Glycerol (R07390, EC 2.7.8.-). Catalysed by cardiolipin synthase A/B: bpln_1g24380, bpln_1g31380.
Cardiolipin <=> Phosphatidylglycerol. Phosphatidylglycerol + Phosphatidylethanolamine <=> Cardiolipin + Ethanolamine (R11062, EC 2.7.8.-). Catalysed by cardiolipin synthase C: bpln_1g18070, bpln_2g23040.
D-Glucose 6-phosphate <=> D-Glucose. ATP + D-Glucose <=> ADP + D-Glucose 6-phosphate (R00299, EC 2.7.1.2). Catalysed by glucokinase: bpln_1g07980.
D-Glucose 6-phosphate <=> D-Fructose 6-phosphate (R00771, EC 5.3.1.9). Catalysed by glucose-6-phosphate isomerase: bpln_1g22490.
D-Ornithine <=> 5-Amino-2-oxopentanoic acid. D-Ornithine + 2-Oxo acid <=> 5-Amino-2-oxopentanoic acid + D-Amino acid (R02459, EC 2.6.1.21). Catalysed by D-alanine transaminase: bpln_1g32850.
Lactosylceramide <=> Glucosylceramide. Lactosylceramide + H2O <=> Glucosylceramide + D-Galactose (R03355, EC 3.2.1.23). Catalysed by beta-galactosidase: bpln_1g01160.
Glutathione <=> Cys-Gly. Glutathione + H2O <=> Cys-Gly + L-Glutamate (R00494, EC 3.4.19.13). Catalysed by gamma-glutamyltranspeptidase / glutathione hydrolase: bpln_1g31010, bpln_1g32760, bpln_2g07020, bpln_2g09730.
Cys-Gly <=> Glycine + L-Cysteine. Cys-Gly + H2O <=> L-Cysteine + Glycine (R00899, EC 3.4.11.1, 3.4.11.2). Catalysed by leucyl aminopeptidase: bpln_1g28870; aminopeptidase N: bpln_1g08370, bpln_1g18260.
Glutathione <=> (5-L-Glutamyl)-L-amino acid. Glutathione + L-Amino acid <=> Cys-Gly + (5-L-Glutamyl)-L-amino acid (R01262, EC 2.3.2.2). Catalysed by gamma-glutamyltranspeptidase / glutathione hydrolase: bpln_1g31010, bpln_1g32760, bpln_2g07020, bpln_2g09730.
Glutathione <=> R-S-Glutathione. RX + Glutathione <=> Halide + R-S-Glutathione (R03522, EC 2.5.1.18). Catalysed by glutathione S-transferase: bpln_1g04040, bpln_1g06520, bpln_1g15590, bpln_1g21030, bpln_1g26790, bpln_1g34030, bpln_2g00360, bpln_2g03130, bpln_2g07180, bpln_2g13700, bpln_2g22020, bpln_2g26600.
R-S-Glutathione <=> R-S-Cysteinylglycine. R-S-Glutathione + H2O <=> R-S-Cysteinylglycine + L-Glutamate (R03916, EC 2.3.2.2). Catalysed by gamma-glutamyltranspeptidase / glutathione hydrolase: bpln_1g31010, bpln_1g32760, bpln_2g07020, bpln_2g09730.
R-S-Cysteinylglycine <=> S-Substituted L-cysteine. R-S-Cysteinylglycine + H2O <=> S-Substituted L-cysteine + Glycine (R04951, EC 3.4.11.1, 3.4.11.2). Catalysed by leucyl aminopeptidase: bpln_1g28870; aminopeptidase N: bpln_1g08370, bpln_1g18260.
Glutathione disulfide <=> Glutathione. 2 Glutathione + NADP+ <=> Glutathione disulfide + NADPH + H+ (R00115, EC 1.8.1.7). Catalysed by glutathione reductase (NADPH): bpln_1g33770.
Glutathione <=> 5-Oxoproline + Cys-Gly. Glutathione <=> Cys-Gly + 5-Oxoproline (R11861, EC 4.3.2.7). Catalysed by glutathione-specific gamma-glutamylcyclotransferase: bpln_1g31130.
Glutathione disulfide <=> Glutathione. Hydrogen peroxide + 2 Glutathione <=> Glutathione disulfide + 2 H2O (R00274, EC 1.11.1.9). Catalysed by glutathione peroxidase: bpln_1g24390.
Glutathione disulfide <=> Glutathione. 2 Glutathione + ROOH <=> Glutathione disulfide + H2O + ROH (R12578, EC 1.11.1.27). Catalysed by glutaredoxin/glutathione-dependent peroxiredoxin: bpln_1g04400.
L-Fuculose 1-phosphate <=> Glycerone phosphate. L-Fuculose 1-phosphate <=> Glycerone phosphate + (S)-Lactaldehyde (R02262, EC 4.1.2.17). Catalysed by L-fuculose-phosphate aldolase: bpln_1g23250.
L-Fucose <=> L-Fucono-1,5-lactone. L-Fucose + NAD+ <=> L-Fucono-1,5-lactone + NADH + H+ (R08926, EC 1.1.1.122). Catalysed by D-threo-aldose 1-dehydrogenase: bpln_2g25050.
L-Fucono-1,5-lactone <=> L-Fuconate. L-Fucono-1,5-lactone + H2O <=> L-Fuconate (R10689, EC 3.1.1.120). Catalysed by L-fucono-1,5-lactonase: bpln_1g18250.
Nitroalkane <=> Nitrite. Ethylnitronate + Oxygen + Reduced FMN <=> Acetaldehyde + Nitrite + FMN + H2O (R00025, EC 1.13.12.16). Catalysed by nitronate monooxygenase: bpln_1g01810, bpln_1g16220, bpln_1g20100, bpln_1g33390.
Peptide <=> L-Proline. Peptide + H2O <=> L-Proline + Peptide (R00135, EC 3.4.11.5). Catalysed by proline iminopeptidase: bpln_2g12550.
Pyridoxal <=> Pyridoxal phosphate. Pyridoxal phosphate + H2O <=> Pyridoxal + Orthophosphate (R00173, EC 3.1.3.74). Catalysed by sugar-phosphatase / pyridoxal phosphatase: bpln_1g01520.
(R)-Malate <=> Pyruvate. (R)-Malate + NAD+ <=> Pyruvate + CO2 + NADH + H+ (R00215, EC 1.1.1.83). Catalysed by tartrate dehydrogenase/decarboxylase / D-malate dehydrogenase: bpln_2g00140, bpln_2g28880.
4-Carboxy-4-hydroxy-2-oxoadipate <=> Oxaloacetate. 4-Carboxy-4-hydroxy-2-oxoadipate <=> Oxaloacetate + Pyruvate (R00350, EC 4.1.3.17). Catalysed by 4-hydroxy-4-methyl-2-oxoglutarate aldolase: bpln_2g21090.
4-Hydroxy-2-oxoglutarate <=> Glyoxylate. 4-Hydroxy-2-oxoglutarate <=> Pyruvate + Glyoxylate (R00470, EC 4.1.3.42). Catalysed by 2-dehydro-3-deoxyphosphogluconate aldolase / (4S)-4-hydroxy-2-oxoglutarate aldolase: bpln_1g05260.
L-Asparagine <=> L-Aspartate. L-Asparagine + H2O <=> L-Aspartate + Ammonia (R00485, EC 3.5.1.1, 3.5.1.38). Catalysed by L-asparaginase: bpln_1g22170, bpln_2g24530; glutamin-(asparagin-)ase: bpln_1g06460.
Formamide <=> Ammonia. Formamide + H2O <=> Formate + Ammonia (R00524, EC 3.5.1.49). Catalysed by formamidase: bpln_1g25070.
Nitrile <=> Ammonia. Nitrile + 2 H2O <=> Carboxylate + Ammonia (R00540, EC 3.5.5.1). Catalysed by nitrilase: bpln_1g01340, bpln_1p0470, bpln_2g03860, bpln_2g10140, bpln_2g11540.
L-Asparagine <=> L-Aspartate. ATP + L-Aspartate + L-Glutamine + H2O <=> AMP + Diphosphate + L-Asparagine + L-Glutamate (R00578, EC 6.3.5.4). Catalysed by asparagine synthase (glutamine-hydrolysing): bpln_2g00910, bpln_2g02120, bpln_2g05740, bpln_2g22850.
ITP <=> IMP. ITP + H2O <=> IMP + Diphosphate (R00720, EC 3.6.1.66). Catalysed by XTP/dITP diphosphohydrolase: bpln_1g08220.
ITP <=> IDP. ATP + IDP <=> ADP + ITP (R00722, EC 2.7.4.6). Catalysed by nucleoside-diphosphate kinase: bpln_1g21560.
Ethanol <=> Acetaldehyde. Ethanol + NADP+ <=> Acetaldehyde + NADPH + H+ (R00746, EC 1.1.1.2). Catalysed by alcohol dehydrogenase (NADP+): bpln_1g34710.
Ethanol <=> Acetaldehyde. Ethanol + NAD+ <=> Acetaldehyde + NADH + H+ (R00754, EC 1.1.1.1). Catalysed by S-(hydroxymethyl)glutathione dehydrogenase / alcohol dehydrogenase: bpln_1g30040, bpln_2g13350; alcohol dehydrogenase, propanol-preferring: bpln_1p1270, bpln_2g08080; alcohol dehydrogenase: bpln_2g21230.
Mannitol <=> D-Fructose. Mannitol + NAD+ <=> D-Fructose + NADH + H+ (R00868, EC 1.1.1.11). Catalysed by D-arabinitol 4-dehydrogenase: bpln_1g29880.
D-Sorbitol <=> D-Fructose. D-Sorbitol + NAD+ <=> D-Fructose + NADH + H+ (R00875, EC 1.1.1.-). Catalysed by galactitol 2-dehydrogenase / sorbitol dehydrogenase: bpln_1g29980.
D-Ribose <=> D-Ribose 5-phosphate. ATP + D-Ribose <=> ADP + D-Ribose 5-phosphate (R01051, EC 2.7.1.15). Catalysed by ribokinase: bpln_1g16880.
ADP-ribose <=> D-Ribose 5-phosphate. ADP-ribose + H2O <=> AMP + D-Ribose 5-phosphate (R01054, EC 3.6.1.13, 3.6.1.-). Catalysed by ADP-ribose diphosphatase: bpln_1g26890.
Butanal <=> Butanoyl-CoA. Butanal + CoA + NAD+ <=> Butanoyl-CoA + NADH + H+ (R01172, EC 1.2.1.10). Catalysed by acetaldehyde dehydrogenase: bpln_1g12700, bpln_2g02940.
O-Acetyl-L-homoserine <=> L-Homocysteine. O-Acetyl-L-homoserine + Hydrogen sulfide <=> L-Homocysteine + Acetate (R01287, EC 2.5.1.49). Catalysed by O-acetylhomoserine (thiol)-lyase: bpln_2g20580.
5-Methylcytosine <=> Thymine. 5-Methylcytosine + H2O <=> Thymine + Ammonia (R01411, EC 3.5.4.1). Catalysed by cytosine/creatinine deaminase: bpln_2g12890.
D-Xylose <=> D-Xylonolactone. D-Xylose + NAD+ <=> D-Xylonolactone + NADH + H+ (R01429, EC 1.1.1.175). Catalysed by D-xylose 1-dehydrogenase: bpln_1g04940, bpln_1g14870.
D-Xylonolactone <=> D-Xylonate. D-Xylonolactone + H2O <=> D-Xylonate (R02427, EC 3.1.1.110). Catalysed by xylono-1,5-lactonase: bpln_1g14880.
D-Xylonate <=> 2-Dehydro-3-deoxy-D-xylonate. D-Xylonate <=> 2-Dehydro-3-deoxy-D-xylonate + H2O (R02429, EC 4.2.1.82). Catalysed by xylonate dehydratase: bpln_2g09420.
Cob(I)alamin <=> Cobamide coenzyme. ATP + Cob(I)alamin <=> Triphosphate + Cobamide coenzyme (R01492, EC 2.5.1.17). Catalysed by cob(I)alamin adenosyltransferase: bpln_1g05950; cob(I)alamin adenosyltransferase: bpln_1g16980.
Deoxycytidine <=> dCMP. dCMP + H2O <=> Deoxycytidine + Orthophosphate (R01664, EC 3.1.3.5). Catalysed by 5'/3'-nucleotidase: bpln_1g21640.
Pyridoxal <=> Pyridoxine. Pyridoxine + NADP+ <=> Pyridoxal + NADPH + H+ (R01708, EC 1.1.1.65). Catalysed by pyridoxine 4-dehydrogenase: bpln_2g04260.
Pyridoxal <=> Pyridoxamine. Pyridoxamine + H2O + Oxygen <=> Pyridoxal + Ammonia + Hydrogen peroxide (R01710, EC 1.4.3.5). Catalysed by pyridoxamine 5'-phosphate oxidase: bpln_1g29780, bpln_2g02500.
Pyridoxal <=> Pyridoxine. Pyridoxine + Oxygen <=> Pyridoxal + Hydrogen peroxide (R01711, EC 1.4.3.5). Catalysed by pyridoxamine 5'-phosphate oxidase: bpln_1g29780, bpln_2g02500.
(R)-S-Lactoylglutathione <=> (R)-Lactate. (R)-S-Lactoylglutathione + H2O <=> Glutathione + (R)-Lactate (R01736, EC 3.1.2.6). Catalysed by hydroxyacylglutathione hydrolase: bpln_1g01890, bpln_1g11750.
2-Keto-D-gluconic acid <=> D-Gluconic acid. D-Gluconic acid + NADP+ <=> 2-Keto-D-gluconic acid + NADPH + H+ (R01739, EC 1.1.1.215). Catalysed by glyoxylate/hydroxypyruvate/2-ketogluconate reductase: bpln_1g09270, bpln_1g19890.
2-Keto-D-gluconic acid <=> D-Gluconic acid. D-Gluconic acid + FAD <=> 2-Keto-D-gluconic acid + FADH2 (R01741, EC 1.1.99.3). Catalysed by gluconate 2-dehydrogenase alpha chain: bpln_1g19170, bpln_2g10040; gluconate 2-dehydrogenase gamma chain: bpln_1g19180, bpln_2g10030; gluconate 2-dehydrogenase (acceptor) , cytochrome c subunit: bpln_2g04160, bpln_2g10050.
O-Acetyl-L-homoserine <=> L-Homoserine. Acetyl-CoA + L-Homoserine <=> CoA + O-Acetyl-L-homoserine (R01776, EC 2.3.1.31). Catalysed by homoserine O-acetyltransferase/O-succinyltransferase: bpln_1g34660, bpln_2g15860; homoserine O-succinyltransferase/O-acetyltransferase: bpln_2g20630.
Quinate <=> 3-Dehydroquinate. Quinate + NAD+ <=> 3-Dehydroquinate + NADH + H+ (R01872, EC 1.1.1.24). Catalysed by quinate/shikimate dehydrogenase (NAD+): bpln_2g05340.
D-Glucosamine <=> D-Glucosamine 6-phosphate. ATP + D-Glucosamine <=> ADP + D-Glucosamine 6-phosphate (R01961, EC 2.7.1.8). Catalysed by glucosamine kinase: bpln_1g01510.
O-Acetyl-L-homoserine <=> L-Homocysteine. O-Acetyl-L-homoserine + Thiosulfate + Thioredoxin + H+ <=> L-Homocysteine + Sulfite + Thioredoxin disulfide + Acetate (R02026). Catalysed by O-acetylhomoserine (thiol)-lyase: bpln_2g20580.
Imidazole-4-acetaldehyde <=> Imidazole-4-acetate. Imidazole-4-acetaldehyde + NAD+ + H2O <=> Imidazole-4-acetate + NADH + H+ (R04065, EC 1.2.1.3). Catalysed by aldehyde dehydrogenase (NAD+): bpln_1g28420, bpln_2g16870, bpln_2g26180.
(S)-Lactaldehyde <=> (S)-Lactate. (S)-Lactaldehyde + NAD+ + H2O <=> (S)-Lactate + NADH + H+ (R01446, EC 1.2.1.22). Catalysed by lactaldehyde dehydrogenase / glycolaldehyde dehydrogenase: bpln_2g07760.
Nicotinamide-beta-riboside <=> Nicotinamide D-ribonucleotide. Nicotinamide D-ribonucleotide + H2O <=> Nicotinamide-beta-riboside + Orthophosphate (R02323, EC 3.1.3.5). Catalysed by 5'/3'-nucleotidase: bpln_1g21640.
Nicotinamide D-ribonucleotide <=> NAD+. ATP + Nicotinamide D-ribonucleotide <=> Diphosphate + NAD+ (R00137, EC 2.7.7.18). Catalysed by nicotinate-nucleotide adenylyltransferase: bpln_1g27480.
Nicotinamide D-ribonucleotide <=> Nicotinate D-ribonucleotide. Nicotinamide D-ribonucleotide + H2O <=> Nicotinate D-ribonucleotide + Ammonia (R02322, EC 3.5.1.42). Catalysed by nicotinamide-nucleotide amidase: bpln_1g04970.
L-Rhamnofuranose <=> L-Rhamnono-1,4-lactone. L-Rhamnofuranose + NAD+ <=> L-Rhamnono-1,4-lactone + NADH + H+ (R03942, EC 1.1.1.173). Catalysed by L-rhamnose 1-dehydrogenase: bpln_2g07800.
L-Rhamnonate <=> 2-Dehydro-3-deoxy-L-rhamnonate. L-Rhamnonate <=> 2-Dehydro-3-deoxy-L-rhamnonate + H2O (R03774, EC 4.2.1.90). Catalysed by L-rhamnonate dehydratase: bpln_2g07780.
2-Dehydro-3-deoxy-L-rhamnonate <=> (S)-Lactaldehyde. 2-Dehydro-3-deoxy-L-rhamnonate <=> (S)-Lactaldehyde + Pyruvate (R02261, EC 4.1.2.53). Catalysed by 2-dehydro-3-deoxy-L-rhamnonate aldolase: bpln_2g07770.
2,4-Diketo-3-deoxy-L-fuconate <=> (S)-Lactate. 2,4-Diketo-3-deoxy-L-fuconate + H2O <=> (S)-Lactate + Pyruvate (R10691, EC 3.7.1.26). Catalysed by 2,4-didehydro-3-deoxy-L-rhamnonate hydrolase: bpln_2g09440.
Deoxycytidine <=> Deoxyuridine. Deoxycytidine + H2O <=> Deoxyuridine + Ammonia (R02485, EC 3.5.4.5). Catalysed by cytidine deaminase: bpln_2g23250.
Deoxyuridine <=> dUMP. dUMP + H2O <=> Deoxyuridine + Orthophosphate (R02102, EC 3.1.3.5). Catalysed by 5'/3'-nucleotidase: bpln_1g21640.

Name of this pathway: Metabolic pathways - Burkholderia plantarii ATCC 43733
KEGG pathway bpla01100
